GCA_030296915.1 (dienerlab/2026_strain_course): 5-aminoimidazole ribonucleotide biosynthesis I
Organism: an organism or community that the file does not name
5 reactions and 4 genes.

reaction | equation | compartment | EC | gene rule | PMID
5-phosphoribosylamine:diphosphate phospho-alpha-D-ribosyltransferase (glutamate-amidating) | H2O + L-Glutamine + PRPP -> PPi + H+ + L-Glutamate + 5-Phosphoribosylamine | cytosol | 2.4.2.14 | AP028031_1_2090 | -
5-Phospho-D-ribosylamine:glycine ligase (ADP-forming) | ATP + Glycine + 5-Phosphoribosylamine -> Phosphate + H+ + ADP + GAR | cytosol | 6.3.4.13 | AP028031_1_824 | -
10-Formyltetrahydrofolate:5'-phosphoribosylglycinamide formyltransferase | 10-Formyltetrahydrofolate + GAR <-> H+ + Tetrahydrofolate + N-Formyl-GAR | cytosol | 2.1.2.2 | AP028031_1_823 | -
5'-Phosphoribosylformylglycinamide:L-glutamine amido-ligase (ADP-forming) | H2O + ATP + L-Glutamine + N-Formyl-GAR -> Phosphate + H+ + ADP + L-Glutamate + 5'-Phosphoribosylformylglycinamidine | cytosol | 6.3.5.3 | - | -
2-(Formamido)-N1-(5-phosphoribosyl)acetamidine cyclo-ligase (ADP-forming) | ATP + 5'-Phosphoribosylformylglycinamidine -> Phosphate + H+ + ADP + AIR | cytosol | 6.3.3.1 | AP028031_1_822 | -